One subsystem of Path2Models BMID000000141824, a genome-scale metabolic model of Campylobacter concisus (strain 13826): 79 reactions and 90 genes.
The model assigns no subsystems; reactions are grouped by the KEGG pathway of their KEGG reaction, so a group may be only a fragment of its pathway. Arrows are two-way because the pipeline did not curate directions.

1. ATP:pyruvate 2-O-phosphotransferase, EC 2.7.1.40
   pyruvate + ATP <=> H(+) + ADP + phosphoenolpyruvate  (intracellular)
   Genes: CCC13826_0964 or CCC13826_0990 or MetaCyc_GHAC_412_MONOMER or MetaCyc_GHAC_966_MONOMER

2. GTP:pyruvate 2-O-phosphotransferase, EC 2.7.1.40
   H(+) + pyruvate + GTP <=> H(+) + GDP(2-) + phosphoenolpyruvate  (intracellular)
   Genes: CCC13826_0964 or CCC13826_0990

3. 2'-Deoxyguanosine 5'-diphosphate:oxidized-thioredoxin 2'-oxidoreductase, EC 1.17.4.1
   thioredoxin + GDP(2-) <=> thioredoxin disulfide + H2O + dGDP  (intracellular)
   Genes: CCC13826_0297 or CCC13826_0736 or CCC13826_1895

4. ATP:dGMP phosphotransferase, EC 2.7.4.12, 2.7.4.8
   dGDP + ADP <=> ATP + dGMP(2-)  (intracellular)
   Genes: CCC13826_0545

5. 2'-Deoxyguanosine 5'-monophosphate phosphohydrolase, EC 3.1.3.2, 3.1.3.31, 3.1.3.5, 3.1.3.6, 3.6.1.11
   H2O + dGMP(2-) <=> 2'-deoxyguanosine + phosphate  (intracellular)
   Genes: CCC13826_1575

6. ATP:deoxyguanosine 5'-phosphotransferase, EC 2.7.1.113, 2.7.1.74
   H(+) + dGMP(2-) + ADP <=> ATP + 2'-deoxyguanosine  (intracellular)
   Genes: CCC13826_1575

7. Deoxyguanosine:orthophosphate ribosyltransferase, EC 2.4.2.1, 2.4.2.4
   guanine + 2-deoxy-alpha-D-ribose 1-phosphate(2-) <=> 2'-deoxyguanosine + phosphate  (intracellular)

8. 2'-Deoxyguanosine 5'-triphosphate diphosphohydrolase, EC 3.5.4.25, 3.6.1.-, 3.6.1.19, 3.6.1.23, 3.6.1.55, 3.6.1.56
   H2O + dGTP(3-) <=> H(+) + diphosphate(3-) + dGMP(2-)  (intracellular)
   Genes: CCC13826_0746

9. 5-phosphoribosylamine:diphosphate phospho-alpha-D-ribosyltransferase (glutamate-amidating), EC 2.4.2.14
   H2O + L-glutamine zwitterion + 5-phosphoribosyl diphosphate <=> diphosphate(3-) + 5-phosphonato-D-ribosylaminium(1-) + L-glutamate  (intracellular)
   Genes: CCC13826_1137 or MetaCyc_GHAC_119_MONOMER

10. Xanthosine-5'-phosphate:L-glutamine amido-ligase (AMP-forming), EC 6.3.4.1, 6.3.5.2
   H2O + 5'-xanthylate(2-) + ATP + L-glutamine zwitterion <=> 2 H(+) + diphosphate(3-) + GMP(3-) + AMP + L-glutamate  (intracellular)
   Genes: CCC13826_1555 or MetaCyc_GHAC_1551_MONOMER

11. 5'-Phosphoribosylformylglycinamide:L-glutamine amido-ligase (ADP-forming), EC 6.3.5.3
   H2O + ATP + L-glutamine zwitterion + N(2)-formyl-N(1)-(5-phospho-D-ribosyl)glycinamide(2-) <=> H(+) + 2-(Formamido)-N1-(5-prime-phosphoribosyl)acetamidine + ADP + L-glutamate + phosphate  (intracellular)
   Genes: CCC13826_0133 or CCC13826_0134 or MetaCyc_GHAC_924_MONOMER or MetaCyc_GHAC_923_MONOMER

12. 2-(Formamido)-N1-(5-phosphoribosyl)acetamidine cyclo-ligase (ADP-forming), EC 6.3.3.1
   H(+) + ATP + 2-(Formamido)-N1-(5-prime-phosphoribosyl)acetamidine <=> H(+) + 5-amino-1-(5-phosphonato-D-ribosyl)imidazol-3-ium + ADP + phosphate  (intracellular)
   Genes: CCC13826_1844 or MetaCyc_GHAC_11_MONOMER or MetaCyc_GHAC_1831_MONOMER

13. 1-(5-phospho-D-ribosyl)-5-amino-4-imidazolecarboxylate carboxy-lyase, EC 4.1.1.21
   2 H(+) + 5-amino-1-(5-phosphonato-D-ribosyl)imidazole-4-carboxylate <=> CO(2) + 5-amino-1-(5-phosphonato-D-ribosyl)imidazol-3-ium  (intracellular)
   Genes: MetaCyc_GHAC_1009_MONOMER

14. 5-amino-1-(5-phospho-D-ribosyl)imidazole:carbon-dioxide ligase (ADP-forming), EC 6.3.4.18
   2 H(+) + 5-carboxylatoamino-1-(5-O-phosphonato-D-ribosyl)imidazole(3-) + ADP + phosphate <=> ATP + 5-amino-1-(5-phosphonato-D-ribosyl)imidazol-3-ium + bicarbonate  (intracellular)

15. ATP:carbamate phosphotransferase, EC 2.7.2.2
   2 H(+) + carbamoyl phosphate(2-) + ADP <=> CO(2) + NH4(+) + ATP  (intracellular)

16. Xanthosine-5'-phosphate:ammonia ligase (AMP-forming), EC 6.3.4.1, 6.3.5.2
   2 H(+) + diphosphate(3-) + GMP(3-) + AMP <=> NH4(+) + 5'-xanthylate(2-) + ATP  (intracellular)
   Genes: CCC13826_1555 or MetaCyc_GHAC_563_MONOMER

17. Adenosine aminohydrolase, EC 3.5.4.4
   H(+) + H2O + adenosine <=> NH4(+) + inosine  (intracellular)

18. Inosine 5'-monophosphate phosphohydrolase, EC 3.1.3.1, 3.1.3.31, 3.1.3.5
   inosine + phosphate <=> IMP(2-) + H2O  (intracellular)
   Genes: CCC13826_1575 or MetaCyc_GHAC_583_MONOMER or MetaCyc_GHAC_1571_MONOMER

19. IMP:L-aspartate ligase (GDP-forming), EC 6.3.4.4
   H(+) + IMP(2-) + L-aspartate(1-) + GTP <=> 2 H(+) + GDP(2-) + N(6)-(1,2-dicarboxylatoethyl)-AMP(4-) + phosphate  (intracellular)
   Genes: CCC13826_2131 or MetaCyc_GHAC_1811_MONOMER or MetaCyc_GHAC_2121_MONOMER

20. N6-(1,2-dicarboxyethyl)AMP AMP-lyase (fumarate-forming), EC 4.3.2.2
   AMP + fumarate(2-) <=> N(6)-(1,2-dicarboxylatoethyl)-AMP(4-)  (intracellular)
   Genes: CCC13826_1894 or MetaCyc_GHAC_745_MONOMER or MetaCyc_GHAC_2099_MONOMER

21. ATP:GMP phosphotransferase, EC 2.7.4.8
   H(+) + GMP(3-) + ATP <=> GDP(2-) + ADP  (intracellular)
   Genes: CCC13826_0545 or MetaCyc_GHAC_546_MONOMER or MetaCyc_GHAC_1619_MONOMER

22. polyribonucleotide:phosphate guanylyltransferase, EC 2.7.7.8
   A 3'-phosphopolynucleotide + phosphate <=> GDP(2-) + A 3'-phosphopolynucleotide  (intracellular)
   Genes: CCC13826_0488

23. polyribonucleotide:phosphate adenylyltransferase, EC 2.7.7.8
   A 3'-phosphopolynucleotide + phosphate <=> A 3'-phosphopolynucleotide + ADP  (intracellular)
   Genes: CCC13826_0488

24. ATP:polynucleotide adenylyltransferase, EC 2.7.7.19, 2.7.7.48, 2.7.7.6
   ATP + A 3'-phosphopolynucleotide <=> diphosphate(3-) + A 3'-phosphopolynucleotide  (intracellular)
   Genes: CCC13826_0175 or CCC13826_0501 or CCC13826_1751

25. GTP:RNA guanylyltransferase (DNA-directed), EC 2.7.7.48, 2.7.7.6
   A 3'-phosphopolynucleotide + GTP <=> diphosphate(3-) + A 3'-phosphopolynucleotide  (intracellular)
   Genes: CCC13826_0175 or CCC13826_0501 or CCC13826_1751

26. Deoxyadenosine 5'-triphosphate:DNA deoxynucleotidyltransferase (DNA-directed), EC 2.7.7.7
   diphosphate(3-) + DNA <=> dATP + DNA  (intracellular)
   Genes: CCC13826_0485 or CCC13826_1341 or CCC13826_1448 or CCC13826_1851 or CCC13826_1999 or CCC13826_2020

27. 2'-Deoxyadenosine 5'-triphosphate:oxydized-thioredoxin 2'-oxidoreductase, EC 1.17.4.2
   thioredoxin + ATP <=> thioredoxin disulfide + H2O + dATP  (intracellular)
   Genes: CCC13826_1897

28. ATP:dADP phosphotransferase, EC 2.7.4.6
   ATP + dADP <=> dATP + ADP  (intracellular)
   Genes: CCC13826_0990 or CCC13826_0964 or MetaCyc_GHAC_438_MONOMER or MetaCyc_GHAC_993_MONOMER

29. dATP:pyruvate 2-O-phosphotransferase, EC 2.7.1.40
   pyruvate + dATP <=> H(+) + dADP + phosphoenolpyruvate  (intracellular)
   Genes: CCC13826_0964 or CCC13826_0990

30. 2'-Deoxyadenosine 5'-diphosphate:oxidized-thioredoxin 2'-oxidoreductase, EC 1.17.4.1
   thioredoxin + ADP <=> thioredoxin disulfide + H2O + dADP  (intracellular)
   Genes: CCC13826_0297 or CCC13826_0736 or CCC13826_1895 or MetaCyc_GHAC_303_MONOMER or MetaCyc_GHAC_2043_MONOMER or MetaCyc_GHAC_2098_MONOMER

31. ATP:dAMP phosphotransferase, EC 2.7.4.11, 2.7.4.3
   dADP + ADP <=> ATP + dAMP  (intracellular)
   Genes: CCC13826_1980

32. 2'-Deoxyadenosine 5'-monophosphate phosphohydrolase, EC 3.1.3.5
   H2O + dAMP <=> 2'-deoxyadenosine + phosphate  (intracellular)
   Genes: CCC13826_1575

33. ATP:deoxyadenosine 5'-phosphotransferase, EC 2.7.1.74, 2.7.1.76
   H(+) + dAMP + ADP <=> ATP + 2'-deoxyadenosine  (intracellular)
   Genes: CCC13826_1575

34. Deoxyadenosine:orthophosphate ribosyltransferase, EC 2.4.2.1, 2.4.2.4
   adenine + 2-deoxy-alpha-D-ribose 1-phosphate(2-) <=> 2'-deoxyadenosine + phosphate  (intracellular)
   Genes: MetaCyc_GHAC_843_MONOMER

35. Deoxyadenosine aminohydrolase, EC 3.5.4.17, 3.5.4.4
   H(+) + H2O + 2'-deoxyadenosine <=> NH4(+) + 2'-deoxyinosine  (intracellular)

36. Deoxyinosine:orthophosphate ribosyltransferase, EC 2.4.2.1, 2.4.2.4
   hypoxanthine + 2-deoxy-alpha-D-ribose 1-phosphate(2-) <=> phosphate + 2'-deoxyinosine  (intracellular)

37. 2'-Deoxyguanosine 5'-triphosphate:oxydized-thioredoxin 2'-oxidoreductase, EC 1.17.4.2
   thioredoxin + GTP <=> thioredoxin disulfide + H2O + dGTP(3-)  (intracellular)
   Genes: CCC13826_1897

38. ATP:dGDP phosphotransferase, EC 2.7.4.6
   H(+) + ATP + dGDP <=> dGTP(3-) + ADP  (intracellular)
   Genes: CCC13826_0990 or CCC13826_0964 or MetaCyc_GHAC_438_MONOMER or MetaCyc_GHAC_993_MONOMER

39. Deoxyguanosine 5'-triphosphate:DNA deoxynucleotidyltransferase (DNA-directed), EC 2.7.7.7
   diphosphate(3-) + DNA <=> dGTP(3-) + DNA  (intracellular)
   Genes: CCC13826_0485 or CCC13826_1341 or CCC13826_1448 or CCC13826_1851 or CCC13826_1999 or CCC13826_2020

40. dGTP:pyruvate 2-O-phosphotransferase, EC 2.7.1.40
   pyruvate + dGTP(3-) <=> H(+) + dGDP + phosphoenolpyruvate  (intracellular)
   Genes: CCC13826_0964 or CCC13826_0990

41. AMP:diphosphate phospho-D-ribosyltransferase, EC 2.4.2.7, 2.4.2.8
   adenine + 5-phosphoribosyl diphosphate <=> diphosphate(3-) + AMP  (intracellular)
   Genes: CCC13826_1608 or MetaCyc_GHAC_615_MONOMER or MetaCyc_GHAC_1604_MONOMER

42. ATP:sulfate adenylyltransferase, EC 2.7.7.4
   H(+) + ATP + sulfate <=> diphosphate(3-) + adenosine 5'-phosphosulfate  (intracellular)
   Genes: CCC13826_1465 or MetaCyc_GHAC_716_MONOMER

43. ATP:adenylylsulfate 3'-phosphotransferase, EC 2.7.1.25
   H(+) + 3'-phosphoadenosine-5'-phosphosulfate + ADP <=> adenosine 5'-phosphosulfate + ATP  (intracellular)
   Genes: CCC13826_2286 or MetaCyc_GHAC_716_MONOMER

44. Inosine 5'-triphosphate pyrophosphohydrolase, EC 3.6.1.-, 3.6.1.19, 3.6.1.8
   H2O + ITP(3-) <=> H(+) + diphosphate(3-) + IMP(2-)  (intracellular)
   Genes: CCC13826_0746

45. IMP:NAD+ oxidoreductase, EC 1.1.1.205
   H(+) + NADH(2-) + 5'-xanthylate(2-) <=> IMP(2-) + H2O + NAD(+)  (intracellular)
   Genes: CCC13826_0276 or MetaCyc_GHAC_1758_MONOMER

46. IMP 1,2-hydrolase (decyclizing), EC 2.1.2.3, 3.5.4.10
   IMP(2-) + H2O <=> 5-formamido-1-(5-phospho-D-ribosyl)imidazole-4-carboxamide(2-)  (intracellular)
   Genes: CCC13826_1632 or MetaCyc_GHAC_829_MONOMER

47. 10-Formyltetrahydrofolate:5'-phosphoribosyl-5-amino-4-imidazolecarboxamide formyltransferase, EC 2.1.2.3
   10-formyltetrahydrofolate(2-) + 5-amino-1-(5-phospho-D-ribosyl)imidazole-4-carboxamide(2-) <=> 5-formamido-1-(5-phospho-D-ribosyl)imidazole-4-carboxamide(2-) + (6S)-5,6,7,8-tetrahydrofolate  (intracellular)
   Genes: CCC13826_1632 or CCC13826_1786 or MetaCyc_GHAC_829_MONOMER

48. 5-formaminoimidazole-4-carboxamide-1-beta-D-ribofuranosyl 5'-monophosphate synthetase, EC 6.3.4.-
   ATP + 5-amino-1-(5-phospho-D-ribosyl)imidazole-4-carboxamide(2-) + formate <=> 5-formamido-1-(5-phospho-D-ribosyl)imidazole-4-carboxamide(2-) + ADP + phosphate  (intracellular)
   Genes: CCC13826_1632

49. 10-Formyltetrahydrofolate:5'-phosphoribosylglycinamide formyltransferase, EC 2.1.2.2
   H(+) + N(2)-formyl-N(1)-(5-phospho-D-ribosyl)glycinamide(2-) + (6S)-5,6,7,8-tetrahydrofolate <=> 10-formyltetrahydrofolate(2-) + N(1)-(5-phospho-D-ribosyl)glycinamide(1-)  (intracellular)
   Genes: CCC13826_1786 or CCC13826_1632 or MetaCyc_GHAC_70_MONOMER or MetaCyc_GHAC_1774_MONOMER

50. 5-Phospho-D-ribosylamine:glycine ligase (ADP-forming), EC 6.3.4.13
   H(+) + N(1)-(5-phospho-D-ribosyl)glycinamide(1-) + ADP + phosphate <=> glycine + ATP + 5-phosphonato-D-ribosylaminium(1-)  (intracellular)
   Genes: CCC13826_0492 or MetaCyc_GHAC_492_MONOMER or MetaCyc_GHAC_1568_MONOMER

51. GTP diphosphohydrolase (diphosphate-forming), EC 3.5.4.25, 3.6.1.19, 3.6.1.55, 3.6.1.8, 3.6.1.9
   H2O + GTP <=> H(+) + diphosphate(3-) + GMP(3-)  (intracellular)
   Genes: CCC13826_0746

52. Guanosine 5'-monophosphate phosphohydrolase, EC 3.1.3.1, 3.1.3.2, 3.1.3.25, 3.1.3.31, 3.1.3.5, 3.1.3.6, 3.6.1.11
   guanosine + phosphate <=> GMP(3-) + H2O  (intracellular)
   Genes: CCC13826_1575 or MetaCyc_GHAC_583_MONOMER or MetaCyc_GHAC_1571_MONOMER

53. GMP:diphosphate 5-phospho-alpha-D-ribosyltransferase, EC 2.4.2.22, 2.4.2.7, 2.4.2.8
   guanine + 5-phosphoribosyl diphosphate <=> diphosphate(3-) + GMP(3-)  (intracellular)
   Genes: CCC13826_1485 or CCC13826_1608

54. XTP pyrophosphohydrolase, EC 3.6.1.-, 3.6.1.19
   H(+) + diphosphate(3-) + 5'-xanthylate(2-) <=> XTP(3-) + H2O  (intracellular)
   Genes: CCC13826_0746

55. XMP:pyrophosphate phosphoribosyltransferase, EC 2.4.2.22, 2.4.2.8
   9H-xanthine + 5-phosphoribosyl diphosphate <=> diphosphate(3-) + 5'-xanthylate(2-)  (intracellular)
   Genes: CCC13826_1485

56. 2'-Deoxyinosine-5'-triphosphate pyrophosphohydrolase, EC 3.6.1.-, 3.6.1.19
   dITP + H2O <=> H(+) + diphosphate(3-) + dIMP  (intracellular)
   Genes: CCC13826_0746

57. 1-(5'-Phosphoribosyl)-5-amino-4-imidazolecarboxamide:pyrophosphate phosphoribosyltransferase, EC 2.4.2.7
   5-phosphoribosyl diphosphate + 5-amino-4-imidazolecarboxyamide <=> diphosphate(3-) + 5-amino-1-(5-phospho-D-ribosyl)imidazole-4-carboxamide(2-)  (intracellular)
   Genes: CCC13826_1608

58. 1-(5'-Phosphoribosyl)-5-amino-4-(N-succinocarboxamide)-imidazole AMP-lyase, EC 4.3.2.2
   (2S)-2-[5-amino-1-(5-O-phosphonato-beta-D-ribosyl)imidazole-4-carboxamido]succinate <=> 5-amino-1-(5-phospho-D-ribosyl)imidazole-4-carboxamide(2-) + fumarate(2-)  (intracellular)
   Genes: CCC13826_1894 or MetaCyc_GHAC_745_MONOMER or MetaCyc_GHAC_2099_MONOMER

59. guanosine-3',5'-bis(diphosphate) 3'-diphosphohydrolase, EC 3.1.7.2
   H(+) + guanosine 3',5'-bis(diphosphate) + H2O <=> diphosphate(3-) + GDP(2-)  (intracellular)
   Genes: MetaCyc_GHAC_1576_MONOMER

60. ATP:GDP phosphotransferase, EC 2.7.4.6, 2.7.4.8
   H(+) + GTP + ADP <=> ATP + GDP(2-)  (intracellular)
   Genes: CCC13826_0990 or CCC13826_0964

61. GTP phosphohydrolase, EC 3.6.1.15, 3.6.1.3, 3.6.1.5, 3.6.5.-, 3.6.5.1, 3.6.5.2, 3.6.5.3, 3.6.5.4, 3.6.5.5, 3.6.5.6, 3.6.5.n1
   H(+) + H2O + GTP <=> H(+) + GDP(2-) + phosphate  (intracellular)
   Genes: MetaCyc_GHAC_758_MONOMER or MetaCyc_GHAC_1129_MONOMER

62. Xanthosine 5'-phosphate phosphohydrolase, EC 3.1.3.5
   H2O + 5'-xanthylate(2-) <=> xanthosine + phosphate  (intracellular)
   Genes: CCC13826_1575 or MetaCyc_GHAC_583_MONOMER or MetaCyc_GHAC_1571_MONOMER

63. Xanthosine:orthophosphate ribosyltransferase, EC 2.4.2.-, 2.4.2.1
   9H-xanthine + alpha-D-ribose 1-phosphate(2-) <=> xanthosine + phosphate  (intracellular)
   Genes: MetaCyc_GHAC_843_MONOMER

64. inosine:phosphate alpha-D-ribosyltransferase, EC 2.4.2.1, 2.4.2.15, 2.4.2.44
   hypoxanthine + alpha-D-ribose 1-phosphate(2-) <=> inosine + phosphate  (intracellular)

65. ATP:D-ribose-5-phosphate diphosphotransferase, EC 2.7.6.1
   H(+) + AMP + 5-phosphoribosyl diphosphate <=> ATP + D-ribose 5-phosphate  (intracellular)
   Genes: CCC13826_1015 or MetaCyc_GHAC_1437_MONOMER

66. D-Ribose 1,5-phosphomutase, EC 5.4.2.2, 5.4.2.7
   alpha-D-ribose 1-phosphate(2-) <=> D-ribose 5-phosphate  (intracellular)
   Genes: CCC13826_0666

67. 1-(5-Phosphoribosyl)-5-amino-4-carboxyimidazole:L-aspartate ligase (ADP-forming), EC 6.3.2.6
   H(+) + (2S)-2-[5-amino-1-(5-O-phosphonato-beta-D-ribosyl)imidazole-4-carboxamido]succinate + ADP + phosphate <=> ATP + L-aspartate(1-) + 5-amino-1-(5-phosphonato-D-ribosyl)imidazole-4-carboxylate  (intracellular)
   Genes: CCC13826_0132 or MetaCyc_GHAC_137_MONOMER or MetaCyc_GHAC_925_MONOMER

68. 5-carboxyamino-1-(5-phospho-D-ribosyl)imidazole carboxymutase, EC 5.4.99.18
   5-amino-1-(5-phosphonato-D-ribosyl)imidazole-4-carboxylate <=> 5-carboxylatoamino-1-(5-O-phosphonato-D-ribosyl)imidazole(3-)  (intracellular)

69. ATP:ADP phosphatransferase, EC 2.4.2.12, 2.7.4.6, 3.6.4.10
   ATP + ADP <=> ATP + ADP  (intracellular)
   Genes: CCC13826_0990 or CCC13826_0964

70. ATP:AMP phosphotransferase, EC 2.7.4.3
   AMP + ATP <=> 2 ADP  (intracellular)
   Genes: CCC13826_1980 or MetaCyc_GHAC_1410_MONOMER

71. ATP:IDP phosphotransferase, EC 2.7.4.6
   H(+) + ATP + IDP <=> ITP(3-) + ADP  (intracellular)
   Genes: CCC13826_0990

72. guanosine 3'-diphosphate 5'-triphosphate 5'-phosphohydrolase, EC 3.6.1.11, 3.6.1.40
   2 H(+) + guanosine 3',5'-bis(diphosphate) + phosphate <=> H(+) + guanosine 3'-diphosphate 5'-triphosphate + H2O  (intracellular)
   Genes: CCC13826_0978 or CCC13826_1217 or MetaCyc_GHAC_426_MONOMER

73. ATP:GTP 3'-diphosphotransferase, EC 2.7.6.5
   H(+) + AMP + guanosine 3'-diphosphate 5'-triphosphate <=> ATP + GTP  (intracellular)
   Genes: CCC13826_0500 or MetaCyc_GHAC_1576_MONOMER

74. ATP:dIDP phosphotransferase, EC 2.7.4.6
   dIDP + ATP <=> dITP + ADP  (intracellular)
   Genes: CCC13826_0990

75. ATP:adenosine 5'-phosphotransferase, EC 2.7.1.20, 2.7.1.74
   H(+) + AMP + ADP <=> adenosine + ATP  (intracellular)
   Genes: CCC13826_1575

76. Adenosine 5'-monophosphate phosphohydrolase, EC 3.1.3.1, 3.1.3.2, 3.1.3.31, 3.1.3.5, 3.1.3.6, 3.6.1.11, 3.6.1.5, 3.6.1.9
   adenosine + phosphate <=> AMP + H2O  (intracellular)
   Genes: CCC13826_1575 or MetaCyc_GHAC_583_MONOMER or MetaCyc_GHAC_1571_MONOMER

77. Adenosine:phosphate alpha-D-ribosyltransferase, EC 2.4.2.1, 2.4.2.28
   adenosine + phosphate <=> adenine + alpha-D-ribose 1-phosphate(2-)  (intracellular)
   Genes: MetaCyc_GHAC_843_MONOMER

78. guanosine:phosphate alpha-D-ribosyltransferase, EC 2.4.2.1, 2.4.2.15
   guanine + alpha-D-ribose 1-phosphate(2-) <=> guanosine + phosphate  (intracellular)

79. ATP phosphohydrolase, EC 3.6.3.6
   H2O + ATP <=> H(+) + ADP + phosphate  (intracellular)
   Genes: MetaCyc_GHAC_1876_MONOMER or MetaCyc_GHAC_80_MONOMER or MetaCyc_GHAC_397_MONOMER or MetaCyc_GHAC_1081_MONOMER or MetaCyc_GHAC_1216_MONOMER or MetaCyc_GHAC_1244_MONOMER or MetaCyc_GHAC_1475_MONOMER or MetaCyc_GHAC_749_MONOMER

Genes: CCC13826_0964, CCC13826_0990, MetaCyc_GHAC_412_MONOMER, MetaCyc_GHAC_966_MONOMER, CCC13826_1015, MetaCyc_GHAC_1437_MONOMER, CCC13826_0666, CCC13826_0297, CCC13826_0736, CCC13826_1895, CCC13826_1137, MetaCyc_GHAC_119_MONOMER, CCC13826_0492, MetaCyc_GHAC_492_MONOMER, MetaCyc_GHAC_1568_MONOMER, CCC13826_1786, CCC13826_1632, MetaCyc_GHAC_70_MONOMER, MetaCyc_GHAC_1774_MONOMER, CCC13826_1844, MetaCyc_GHAC_11_MONOMER, MetaCyc_GHAC_1831_MONOMER, MetaCyc_GHAC_829_MONOMER, CCC13826_1894, MetaCyc_GHAC_745_MONOMER, MetaCyc_GHAC_2099_MONOMER, CCC13826_0132, MetaCyc_GHAC_137_MONOMER, MetaCyc_GHAC_925_MONOMER, CCC13826_0488, CCC13826_0175, CCC13826_0501, CCC13826_1751, CCC13826_1897, CCC13826_0485, CCC13826_1341, CCC13826_1448, CCC13826_1851, CCC13826_1999, CCC13826_2020, MetaCyc_GHAC_438_MONOMER, MetaCyc_GHAC_993_MONOMER, MetaCyc_GHAC_303_MONOMER, MetaCyc_GHAC_2043_MONOMER, MetaCyc_GHAC_2098_MONOMER, CCC13826_1980, MetaCyc_GHAC_1410_MONOMER, CCC13826_2131, MetaCyc_GHAC_1811_MONOMER, MetaCyc_GHAC_2121_MONOMER, CCC13826_1575, MetaCyc_GHAC_583_MONOMER, MetaCyc_GHAC_1571_MONOMER, CCC13826_1608, MetaCyc_GHAC_615_MONOMER, MetaCyc_GHAC_1604_MONOMER, CCC13826_0276, MetaCyc_GHAC_1758_MONOMER, CCC13826_1555, MetaCyc_GHAC_563_MONOMER, MetaCyc_GHAC_1551_MONOMER, CCC13826_0545, MetaCyc_GHAC_546_MONOMER, MetaCyc_GHAC_1619_MONOMER, CCC13826_0978, CCC13826_1217, MetaCyc_GHAC_426_MONOMER, CCC13826_0500, MetaCyc_GHAC_1576_MONOMER, CCC13826_1465, MetaCyc_GHAC_716_MONOMER, CCC13826_0133, CCC13826_0134, MetaCyc_GHAC_924_MONOMER, MetaCyc_GHAC_923_MONOMER, CCC13826_0746, CCC13826_1485, CCC13826_2286, MetaCyc_GHAC_1876_MONOMER, MetaCyc_GHAC_80_MONOMER, MetaCyc_GHAC_397_MONOMER, MetaCyc_GHAC_1081_MONOMER, MetaCyc_GHAC_1216_MONOMER, MetaCyc_GHAC_1244_MONOMER, MetaCyc_GHAC_1475_MONOMER, MetaCyc_GHAC_749_MONOMER, MetaCyc_GHAC_1009_MONOMER, MetaCyc_GHAC_843_MONOMER, MetaCyc_GHAC_758_MONOMER, MetaCyc_GHAC_1129_MONOMER

Subsystem: Purine metabolism